Sulfur metabolism - Rhodococcus sp. JS3073
KEGG pathway rhjs00920
Organism: Rhodococcus sp. JS3073 (Prokaryotes > Bacteria > Actinomycetota > Rhodococcus)
Derived from the reference map by orthology, which does not show that the pathway is active here.
Class: Metabolism > Energy metabolism

Sulfur is an essential element for life and the metabolism of organic sulfur compounds plays an important role in the global sulfur cycle. Sulfur occurs in various oxidation states ranging from +6 in sulfate to -2 in sulfide (H2S). Sulfate reduction can occur in both an energy consuming assimilatory pathway and an energy producing dissimilatory pathway. The assimilatory pathway, which is found in a wide range of organisms, produces reduced sulfur compounds for the biosynthesis of S-containing amino acids and does not lead to direct excretion of sulfide. In the dissimilatory pathway, which is restricted to obligatory anaerobic bacterial and archaeal lineages, sulfate (or sulfur) is the terminal electron acceptor of the respiratory chain producing large quantities of inorganic sulfide. Both pathways start from the activation of sulfate by reaction with ATP to form adenylyl sulfate (APS). In the assimilatory pathway APS is converted to 3'-phosphoadenylyl sulfate (PAPS) and then reduced to sulfite, and sulfite is further reduced to sulfide by the assimilatory sulfite reductase. In the dissimilatory pathway APS is directly reduced to sulfite, and sulfite is further reduced to sulfide by the dissimilatory sulfite reductase. The capacity for oxidation of sulfur is quite widespread among bacteria and archaea, comprising phototrophs and chemolithoautotrophs. The SOX (sulfur-oxidation) system is a well-known sulfur oxidation pathway and is found in both photosynthetic and non-photosynthetic sulfur-oxidizing bacteria. Green sulfur bacteria and purple sulfur bacteria carry out anoxygenic photosynthesis with reduced sulfur compounds such as sulfide and elemental sulfur, as well as thiosulfate (in some species with the SOX system), as the electron donor for photoautotrophic growth. In some chemolithoautotrophic sulfur oxidizers (such as Thiobacillus denitrificans), it has been suggested that dissimilatory sulfur reduction enzymes operate in the reverse direction, forming a sulfur oxidation pathway from sulfite to APS and then to sulfate.

Assimilatory sulfate reduction, sulfate => H2S (module M00176, complete in this genome):
1) Sulfate <=> Adenylyl sulfate. ATP + Sulfate <=> Diphosphate + Adenylyl sulfate (R00529, EC 2.7.7.4). Catalysed by bifunctional enzyme CysN/CysC: cysC (OYT95_31055), cysC (OYT95_32470); sulfate adenylyltransferase subunit 1: OYT95_32530; sulfate adenylyltransferase subunit 2: cysD (OYT95_31050), cysD (OYT95_32475), OYT95_32535.
2) Adenylyl sulfate => 3'-Phosphoadenylyl sulfate. ATP + Adenylyl sulfate <=> ADP + 3'-Phosphoadenylyl sulfate (R00509, EC 2.7.1.25). Catalysed by bifunctional enzyme CysN/CysC: cysC.
3) 3'-Phosphoadenylyl sulfate => Sulfite. Thioredoxin + 3'-Phosphoadenylyl sulfate <=> Thioredoxin disulfide + Sulfite + Adenosine 3',5'-bisphosphate (R02021, EC 1.8.4.8). Catalysed by phosphoadenosine phosphosulfate reductase: OYT95_32540.
4) Sulfite <=> Hydrogen sulfide. Hydrogen sulfide + 3 NADP+ + 3 H2O <=> Sulfite + 3 NADPH + 3 H+ (R00858, EC 1.8.1.2). Catalysed by sulfite reductase (NADPH) flavoprotein alpha-component: OYT95_19215, OYT95_29805. Alternatively: Hydrogen sulfide + 6 Oxidized ferredoxin + 3 H2O <=> Sulfite + 6 Reduced ferredoxin + 6 H+ (R00859, EC 1.8.7.1). Catalysed by sulfite reductase (ferredoxin): OYT95_32545, OYT95_37350.

Dimethylsulfoniopropionate (DMSP) degradation, demethylation pathway, DMSP => methanethiol (module M00990, partly present):
1) S,S-Dimethyl-beta-propiothetin => 3-(Methylthio)propanoate. Reaction R10333. No gene is listed for this step.
2) 3-(Methylthio)propanoate => 3-(Methylthio)propanoyl-CoA. ATP + 3-(Methylthio)propanoate + CoA <=> AMP + Diphosphate + 3-(Methylthio)propanoyl-CoA (R10820, EC 6.2.1.44). Catalysed by 3-(methylthio)propionyl---CoA ligase: OYT95_19640.
3) 3-(Methylthio)propanoyl-CoA => 3-(Methylthio)acryloyl-CoA. 3-(Methylthio)propanoyl-CoA + Acceptor <=> 3-(Methylthio)acryloyl-CoA + Reduced acceptor (R11130, EC 1.3.99.41). Catalysed by 3-(methylsulfanyl)propanoyl-CoA dehydrogenase: OYT95_41935.
4) 3-(Methylthio)acryloyl-CoA => Methanethiol + Acetaldehyde. Reaction R10936. No gene is listed for this step.

Further reactions:
- O-Acetyl-L-serine + Hydrogen sulfide => L-Cysteine. O-Acetyl-L-serine + Hydrogen sulfide <=> L-Cysteine + Acetate (R00897, EC 2.5.1.47). Catalysed by cysteine synthase: OYT95_28555.
- 3'-Phosphoadenylyl sulfate => Adenylyl sulfate. 3'-Phosphoadenylyl sulfate + H2O <=> Adenylyl sulfate + Orthophosphate (R00508, EC 3.1.3.7). Catalysed by 3'(2'), 5'-bisphosphate nucleotidase: OYT95_31060; bifunctional oligoribonuclease and PAP phosphatase NrnA: OYT95_03320.
- O-Succinyl-L-homoserine + Hydrogen sulfide => Succinate + L-Homocysteine. O-Succinyl-L-homoserine + Hydrogen sulfide <=> L-Homocysteine + Succinate (R01288, EC 2.5.1.48, 2.5.1.-). Catalysed by cystathionine gamma-synthase: OYT95_07420; O-succinylhomoserine sulfhydrylase: OYT95_27495.
- Hydrogen sulfide => Polysulfide. n Hydrogen sulfide + n Quinone <=> Polysulfide + n Hydroquinone (R10152, EC 1.8.5.4). Catalysed by sulfide:quinone oxidoreductase: OYT95_43685.
- Methanethiol => Dimethyl sulfide. S-Adenosyl-L-methionine + Methanethiol <=> S-Adenosyl-L-homocysteine + Dimethyl sulfide (R11546, EC 2.1.1.334). Catalysed by methanethiol S-methyltransferase: OYT95_30385.
- Thiosulfate => Sulfite. Thiosulfate + Cyanide ion <=> Sulfite + Thiocyanate (R01931, EC 2.8.1.1). Catalysed by thiosulfate/3-mercaptopyruvate sulfurtransferase: OYT95_05070, OYT95_09715, OYT95_12375, OYT95_37355, OYT95_42050.
- L-Homoserine => O-Succinyl-L-homoserine. Succinyl-CoA + L-Homoserine <=> CoA + O-Succinyl-L-homoserine (R01777, EC 2.3.1.46). Catalysed by homoserine O-acetyltransferase/O-succinyltransferase: OYT95_05335, OYT95_43100.
- Taurine => Sulfite. Taurine + 2-Oxoglutarate + Oxygen <=> Sulfite + Aminoacetaldehyde + Succinate + CO2 (R05320, EC 1.14.11.17). Catalysed by taurine dioxygenase: OYT95_26155.
- Alkanesulfonate => Sulfite. Alkanesulfonate + Reduced FMN + Oxygen <=> Aldehyde + FMN + Sulfite + H2O (R07210, EC 1.14.14.5). Catalysed by FMN reductase: OYT95_23355, OYT95_30010; alkanesulfonate monooxygenase: OYT95_01640, OYT95_26465.
- Dimethyl sulfone => Methanesulfonic acid. Dimethyl sulfone + 2 Reduced FMN + 2 Oxygen <=> Methanesulfonic acid + Formaldehyde + 2 FMN + 2 H2O (R10203, EC 1.14.14.35). Catalysed by dimethylsulfone monooxygenase: sfnG (OYT95_26445), OYT95_29945.
- Methanesulfonic acid => Sulfite. Methanesulfonic acid + NADH + H+ + Oxygen <=> Formaldehyde + NAD+ + Sulfite + H2O (R09513, EC 1.14.13.111). Catalysed by toluene monooxygenase system ferredoxin subunit: isoC (OYT95_00905).
- Methanesulfonic acid => Sulfite. Methanesulfonic acid + Reduced FMN + Oxygen <=> FMN + Sulfite + H2O + Formaldehyde (R10206, EC 1.14.14.34, 1.14.14.5). Catalysed by FMN reductase: OYT95_23355, OYT95_30010; alkanesulfonate monooxygenase: OYT95_01640, OYT95_26465.

Other genes on the map:
- OYT95_02560: sulfonate transport system ATP-binding protein [K15555; EC 7.6.2.14]
- OYT95_02565: sulfonate transport system permease protein [K15554]
- OYT95_02570: sulfonate transport system substrate-binding protein [K15553]
- OYT95_11840: sulfonate transport system ATP-binding protein [K15555; EC 7.6.2.14]
- OYT95_11845: sulfonate transport system permease protein [K15554]
- OYT95_11850: sulfonate transport system substrate-binding protein [K15553]
- OYT95_19550: sulfonate transport system ATP-binding protein [K15555; EC 7.6.2.14]
- OYT95_19555: sulfonate transport system permease protein [K15554]
- OYT95_32440: sulfate/thiosulfate transport system substrate-binding protein [K23163]
- cysT (OYT95_32445): sulfate ABC transporter permease subunit CysT [K02046]
- cysW (OYT95_32450): sulfate ABC transporter permease subunit CysW [K02047]
- OYT95_32455: sulfate/thiosulfate transport system ATP-binding protein [K02045; EC 7.3.2.3]
- OYT95_37685: sulfonate transport system permease protein [K15554]
- OYT95_37690: sulfonate transport system ATP-binding protein [K15555; EC 7.6.2.14]
- OYT95_37695: sulfonate transport system substrate-binding protein [K15553]
- OYT95_38460: sulfonate transport system permease protein [K15554]

Compounds on the reference map, across all species:
Acetate; Succinate; 3'-Phosphoadenylyl sulfate; Adenosine 3',5'-bisphosphate; Sulfate; L-Serine; L-Methionine; Acetaldehyde; Sulfur; Sulfite; L-Cysteine; L-Homocysteine; Propanoate; Adenylyl sulfate; Taurine; L-Homoserine; Hydrogen sulfide; Thiosulfate; Methanethiol; Acrylic acid; Dimethyl sulfide; Propenoyl-CoA; O-Acetyl-L-serine; 3-Hydroxypropanoate; O-Succinyl-L-homoserine; 4-Methylthio-2-oxobutanoic acid; Trithionate; Tetrathionate; S-Methyl-L-methionine; 2-(Methylthio)ethanesulfonate; S,S-Dimethyl-beta-propiothetin; 3-(Methylthio)propanoate; Dimethyl sulfone; Dimethyl sulfoxide; Methanesulfonic acid; Alkanesulfonate; S-Sulfanylglutathione; Polysulfide; 3-(Methylthio)propanoyl-CoA; 3-(Methylthio)acryloyl-CoA; (2R)-2-Hydroxy-4-(methylsulfanyl)butanoate; (2R)-4-(Dimethylsulfaniumyl)-2-hydroxybutanoate; Protein-trisulfide; 3-Aminopropyl(dimethyl)sulfanium; 3-Dimethylsulfoniopropionaldehyde

Modules complete in this genome:
- Assimilatory sulfate reduction, sulfate => H2S (M00176)

Related pathways:
- Glycine, serine and threonine metabolism; Cysteine and methionine metabolism; Propanoate metabolism; Methane metabolism; Other carbon fixation pathways
